DNA replication - Acidovorax carolinensis P3
KEGG pathway acis03030
Organism: Acidovorax carolinensis P3 (Prokaryotes > Bacteria > Betaproteobacteria > Acidovorax)
Genes are placed on KEGG's reference pathway by orthology. The organism may not use every step.
Class: Genetic Information Processing > Replication and repair

[Genes]
CBP35_02750: DNA polymerase III subunit epsilon [K02342; EC 2.7.7.7]
CBP35_18860: DNA polymerase III subunit epsilon [K02342; EC 2.7.7.7]
CBP35_19680: hypothetical protein [K02342; EC 2.7.7.7]
CBP35_08005: DNA polymerase III subunit delta' [K02341; EC 2.7.7.7]
CBP35_01070: DNA polymerase III subunit delta [K02340; EC 2.7.7.7]
CBP35_09885: DNA polymerase III subunit chi [K02339; EC 2.7.7.7]
CBP35_18940: DNA polymerase III subunit beta [K02338; EC 2.7.7.7]
CBP35_04765: replicative DNA helicase [K02314; EC 5.6.2.3]
CBP35_19780: hypothetical protein [K02314; EC 5.6.2.3]
CBP35_19700: hypothetical protein [K02316; EC 2.7.7.101]
CBP35_21250: DNA primase [K02316; EC 2.7.7.101]
CBP35_21325: single-stranded DNA-binding protein [K03111]
CBP35_05970: ribonuclease HII [K03470; EC 3.1.26.4]
CBP35_04360: DNA polymerase I [K02335; EC 2.7.7.7]
ligA (CBP35_09710): DNA ligase (NAD(+)) LigA [K01972; EC 6.5.1.2]
